A KEGG organism pathway
Organism: Providencia stuartii MRSN 2154 (Prokaryotes > Bacteria > Enterobacteria > Providencia)
Projected from a reference pathway through KEGG orthologs, so not all of it need apply to this organism.

Reaction sequence 1:
1) D-Fructose 6-phosphate => D-Glucosamine 6-phosphate. L-Glutamine + D-Fructose 6-phosphate <=> L-Glutamate + D-Glucosamine 6-phosphate (R00768, EC 2.6.1.16). Catalysed by glutamine---fructose-6-phosphate transaminase (isomerizing): S70_10330.
2) D-Glucosamine 6-phosphate => alpha-D-Glucosamine 1-phosphate. alpha-D-Glucosamine 1-phosphate <=> D-Glucosamine 6-phosphate (R02060, EC 5.4.2.10). Catalysed by phosphoglucosamine mutase: glmM (S70_12150).
3) alpha-D-Glucosamine 1-phosphate => N-Acetyl-alpha-D-glucosamine 1-phosphate. Acetyl-CoA + alpha-D-Glucosamine 1-phosphate <=> CoA + N-Acetyl-alpha-D-glucosamine 1-phosphate (R05332, EC 2.3.1.157). Catalysed by bifunctional UDP-N-acetylglucosamine pyrophosphorylase / glucosamine-1-phosphate N-acetyltransferase: glmU (S70_10325).
4) N-Acetyl-alpha-D-glucosamine 1-phosphate => UDP-N-acetyl-alpha-D-glucosamine. UTP + N-Acetyl-alpha-D-glucosamine 1-phosphate <=> Diphosphate + UDP-N-acetyl-alpha-D-glucosamine (R00416, EC 2.7.7.23). Catalysed by bifunctional UDP-N-acetylglucosamine pyrophosphorylase / glucosamine-1-phosphate N-acetyltransferase: glmU.
5) UDP-N-acetyl-alpha-D-glucosamine => UDP-N-acetyl-3-(1-carboxyvinyl)-D-glucosamine. Phosphoenolpyruvate + UDP-N-acetyl-alpha-D-glucosamine <=> UDP-N-acetyl-3-(1-carboxyvinyl)-D-glucosamine + Orthophosphate (R00660, EC 2.5.1.7). Catalysed by UDP-N-acetylglucosamine 1-carboxyvinyltransferase: S70_14125.
6) UDP-N-acetyl-3-(1-carboxyvinyl)-D-glucosamine => UDP-N-acetylmuramate. UDP-N-acetylmuramate + NAD+ <=> UDP-N-acetyl-3-(1-carboxyvinyl)-D-glucosamine + NADH + H+ (R03191, EC 1.3.1.98). Catalysed by UDP-N-acetylmuramate dehydrogenase: S70_11305. Alternatively: UDP-N-acetylmuramate + NADP+ <=> UDP-N-acetyl-3-(1-carboxyvinyl)-D-glucosamine + NADPH + H+ (R03192, EC 1.3.1.98). Catalysed by UDP-N-acetylmuramate dehydrogenase: S70_11305.

Reaction sequence 2:
1) Sedoheptulose 7-phosphate <=> D-glycero-beta-D-manno-Heptose 7-phosphate (R05645, EC 5.3.1.28). Catalysed by D-sedoheptulose 7-phosphate isomerase: S70_05990.
2) D-glycero-beta-D-manno-Heptose 7-phosphate => D-glycero-beta-D-manno-Heptose 1,7-bisphosphate. ATP + D-glycero-beta-D-manno-Heptose 7-phosphate <=> ADP + D-glycero-beta-D-manno-Heptose 1,7-bisphosphate (R05646, EC 2.7.1.167). Catalysed by D-beta-D-heptose 7-phosphate kinase / D-beta-D-heptose 1-phosphate adenosyltransferase: S70_14570.
3) D-glycero-beta-D-manno-Heptose 1,7-bisphosphate => D-glycero-beta-D-manno-Heptose 1-phosphate. D-glycero-beta-D-manno-Heptose 1,7-bisphosphate + H2O <=> D-glycero-beta-D-manno-Heptose 1-phosphate + Orthophosphate (R05647, EC 3.1.3.82). Catalysed by D-glycero-D-manno-heptose 1,7-bisphosphate phosphatase: S70_15200.
4) D-glycero-beta-D-manno-Heptose 1-phosphate => ADP-D-glycero-beta-D-manno-heptose. ATP + D-glycero-beta-D-manno-Heptose 1-phosphate <=> Diphosphate + ADP-D-glycero-beta-D-manno-heptose (R05644, EC 2.7.7.70). Catalysed by D-beta-D-heptose 7-phosphate kinase / D-beta-D-heptose 1-phosphate adenosyltransferase: S70_14570.
5) ADP-D-glycero-beta-D-manno-heptose <=> ADP-L-glycero-beta-D-manno-heptose (R05176, EC 5.1.3.20). Catalysed by ADP-L-glycero-D-manno-heptose 6-epimerase: rfaD (S70_10855).

Reaction sequence 3:
1) D-Ribulose 5-phosphate => D-Arabinose 5-phosphate. D-Arabinose 5-phosphate <=> D-Ribulose 5-phosphate (R01530, EC 5.3.1.13). Catalysed by arabinose-5-phosphate isomerase: S70_14090.
2) D-Arabinose 5-phosphate => 3-Deoxy-D-manno-octulosonate 8-phosphate. 3-Deoxy-D-manno-octulosonate 8-phosphate + Orthophosphate <=> Phosphoenolpyruvate + D-Arabinose 5-phosphate + H2O (R03254, EC 2.5.1.55). Catalysed by 2-dehydro-3-deoxyphosphooctonate aldolase (KDO 8-P synthase): S70_20090.
3) 3-Deoxy-D-manno-octulosonate 8-phosphate => 3-Deoxy-D-manno-octulosonate. 3-Deoxy-D-manno-octulosonate 8-phosphate + H2O <=> 3-Deoxy-D-manno-octulosonate + Orthophosphate (R03350, EC 3.1.3.45). Catalysed by 3-deoxy-D-manno-octulosonate 8-phosphate phosphatase (KDO 8-P phosphatase): S70_14085.
4) 3-Deoxy-D-manno-octulosonate => CMP-3-deoxy-D-manno-octulosonate. CTP + 3-Deoxy-D-manno-octulosonate <=> Diphosphate + CMP-3-deoxy-D-manno-octulosonate (R03351, EC 2.7.7.38). Catalysed by 3-deoxy-manno-octulosonate cytidylyltransferase (CMP-KDO synthetase): S70_17165.

Reaction sequence 4:
1) UDP-glucose => UDP-glucuronate. UDP-glucose + H2O + 2 NAD+ <=> UDP-glucuronate + 2 NADH + 2 H+ (R00286, EC 1.1.1.22). Catalysed by UDPglucose 6-dehydrogenase: S70_06185, S70_10665, S70_10940.
2) UDP-glucuronate => UDP-L-Ara4O. UDP-glucuronate + NAD+ <=> UDP-L-Ara4O + CO2 + NADH + H+ (R07658, EC 1.1.1.305). Catalysed by UDP-4-amino-4-deoxy-L-arabinose formyltransferase / UDP-glucuronic acid dehydrogenase (UDP-4-keto-hexauronic acid decarboxylating): S70_19365.
3) UDP-L-Ara4O => UDP-L-Ara4N. UDP-L-Ara4O + L-Glutamate <=> UDP-L-Ara4N + 2-Oxoglutarate (R07659, EC 2.6.1.87). Catalysed by UDP-4-amino-4-deoxy-L-arabinose-oxoglutarate aminotransferase: S70_19355.
4) UDP-L-Ara4N => UDP-L-Ara4FN. 10-Formyltetrahydrofolate + UDP-L-Ara4N <=> Tetrahydrofolate + UDP-L-Ara4FN (R07660, EC 2.1.2.13). Catalysed by UDP-4-amino-4-deoxy-L-arabinose formyltransferase / UDP-glucuronic acid dehydrogenase (UDP-4-keto-hexauronic acid decarboxylating): S70_19365.
5) UDP-L-Ara4FN => Undecaprenyl phosphate alpha-L-Ara4FN. UDP-L-Ara4FN + di-trans,poly-cis-Undecaprenyl phosphate <=> Undecaprenyl phosphate alpha-L-Ara4FN + UDP (R07661, EC 2.4.2.53). Catalysed by undecaprenyl-phosphate 4-deoxy-4-formamido-L-arabinose transferase: S70_19360.
6) Undecaprenyl phosphate alpha-L-Ara4FN => Undecaprenyl phosphate alpha-L-Ara4N. Undecaprenyl phosphate alpha-L-Ara4FN + H2O <=> Undecaprenyl phosphate alpha-L-Ara4N + Formate (R07662, EC 3.5.1.-). Catalysed by undecaprenyl phosphate-alpha-L-ara4FN deformylase: S70_19370.

Reaction sequence 5:
1) D-Glucose 1-phosphate => dTDP-glucose. dTTP + D-Glucose 1-phosphate <=> Diphosphate + dTDP-glucose (R02328, EC 2.7.7.24). Catalysed by glucose-1-phosphate thymidylyltransferase: S70_11665.
2) dTDP-glucose => dTDP-4-oxo-6-deoxy-D-glucose. dTDP-glucose <=> dTDP-4-oxo-6-deoxy-D-glucose + H2O (R06513, EC 4.2.1.46). Catalysed by dTDP-glucose 4,6-dehydratase: S70_11660.
3) dTDP-4-oxo-6-deoxy-D-glucose => dTDP-4-amino-4,6-dideoxy-D-galactose. dTDP-4-amino-4,6-dideoxy-D-galactose + 2-Oxoglutarate <=> dTDP-4-oxo-6-deoxy-D-glucose + L-Glutamate (R04438, EC 2.6.1.59). Catalysed by dTDP-4-amino-4,6-dideoxygalactose transaminase: S70_11675.
4) dTDP-4-amino-4,6-dideoxy-D-galactose => dTDP-4-acetamido-4,6-dideoxy-alpha-D-galactose. Acetyl-CoA + dTDP-4-amino-4,6-dideoxy-D-galactose <=> CoA + dTDP-4-acetamido-4,6-dideoxy-alpha-D-galactose (R10142, EC 2.3.1.210). Catalysed by dTDP-4-amino-4,6-dideoxy-D-galactose acyltransferase: S70_11670.

Reaction sequence 6:
1) alpha-D-Glucose => alpha-D-Glucose 6-phosphate. Polyphosphate + alpha-D-Glucose <=> Polyphosphate + alpha-D-Glucose 6-phosphate (R02189, EC 2.7.1.63). Catalysed by polyphosphate glucokinase: S70_09630.
2) alpha-D-Glucose 6-phosphate => D-Glucose 1-phosphate. D-Glucose 1-phosphate <=> alpha-D-Glucose 6-phosphate (R00959, EC 5.4.2.2). Catalysed by phosphoglucomutase: S70_17105.
3) D-Glucose 1-phosphate => UDP-glucose. UTP + D-Glucose 1-phosphate <=> Diphosphate + UDP-glucose (R00289, EC 2.7.7.9). Catalysed by UTP--glucose-1-phosphate uridylyltransferase: S70_00665, S70_06510.

Reaction sequence 7:
1) D-Fructose 6-phosphate <=> D-Mannose 6-phosphate. D-Mannose 6-phosphate <=> D-Fructose 6-phosphate (R00772, EC 5.3.1.8). Catalysed by mannose-6-phosphate isomerase: S70_00335.
2) D-Mannose 6-phosphate <=> D-Mannose 1-phosphate (R01818, EC 5.4.2.8). Catalysed by phosphomannomutase: S70_06190.
3) D-Mannose 1-phosphate => GDP-mannose. GTP + D-Mannose 1-phosphate <=> Diphosphate + GDP-mannose (R00885, EC 2.7.7.13). Catalysed by mannose-1-phosphate guanylyltransferase: S70_06200.

Reaction sequence 8:
1) alpha-D-Galactose => alpha-D-Galactose 1-phosphate. ATP + alpha-D-Galactose <=> ADP + alpha-D-Galactose 1-phosphate (R01092, EC 2.7.1.6). Catalysed by galactokinase: S70_03465.
2) alpha-D-Galactose 1-phosphate => UDP-alpha-D-galactose. UDP-glucose + alpha-D-Galactose 1-phosphate <=> D-Glucose 1-phosphate + UDP-alpha-D-galactose (R00955, EC 2.7.7.12). Catalysed by UDPglucose--hexose-1-phosphate uridylyltransferase: S70_03470.

Reaction sequence 9:
1) GDP-mannose => GDP-4-dehydro-6-deoxy-D-mannose. GDP-mannose <=> GDP-4-dehydro-6-deoxy-D-mannose + H2O (R00888, EC 4.2.1.47). Catalysed by GDPmannose 4,6-dehydratase: S70_06220.
2) GDP-4-dehydro-6-deoxy-D-mannose => GDP-L-fucose. GDP-L-fucose + NADP+ <=> GDP-4-dehydro-6-deoxy-D-mannose + NADPH + H+ (R05692, EC 1.1.1.271). Catalysed by GDP-L-fucose synthase: S70_06210.

Reaction sequence 10:
1) UDP-N-acetyl-alpha-D-glucosamine <=> UDP-N-acetyl-D-mannosamine (R00420, EC 5.1.3.14). Catalysed by UDP-N-acetylglucosamine 2-epimerase (non-hydrolysing): S70_11650.
2) UDP-N-acetyl-D-mannosamine => UDP-N-acetyl-D-mannosaminouronate. UDP-N-acetyl-D-mannosamine + 2 NAD+ + H2O <=> UDP-N-acetyl-D-mannosaminouronate + 2 NADH + 2 H+ (R03317, EC 1.1.1.336). Catalysed by UDP-N-acetyl-D-mannosaminuronic acid dehydrogenase: wecC (S70_11655).

Reaction sequence 11 (genes listed for only part of it):
1) Sedoheptulose 7-phosphate <=> D-glycero-alpha-D-manno-Heptose 7-phosphate (R09769, EC 5.3.1.28). Catalysed by D-sedoheptulose 7-phosphate isomerase: S70_05990.
2) D-glycero-alpha-D-manno-Heptose 7-phosphate => D-glycero-alpha-D-manno-Heptose 1,7-bisphosphate. Reaction R09770. No gene is listed for this step.
3) D-glycero-alpha-D-manno-Heptose 1,7-bisphosphate => D-glycero-alpha-D-manno-Heptose 1-phosphate. D-glycero-alpha-D-manno-Heptose 1,7-bisphosphate + H2O <=> D-glycero-alpha-D-manno-Heptose 1-phosphate + Orthophosphate (R09771, EC 3.1.3.83). Catalysed by D-glycero-D-manno-heptose 1,7-bisphosphate phosphatase: S70_15200.
4) D-glycero-alpha-D-manno-Heptose 1-phosphate => GDP-D-glycero-alpha-D-manno-heptose. Reaction R09772. No gene is listed for this step.

Further reactions:
- 1,6-Anhydro-N-acetyl-beta-muramate => N-Acetylmuramic acid 6-phosphate. ATP + 1,6-Anhydro-N-acetyl-beta-muramate + H2O <=> ADP + N-Acetylmuramic acid 6-phosphate (R12755, EC 2.7.1.170). Catalysed by anhydro-N-acetylmuramic acid kinase: anmK (S70_19620).
- UDP-glucuronate <=> UDP-D-galacturonate (R01385, EC 5.1.3.6). Catalysed by UDP-glucuronate 4-epimerase: S70_10660, S70_10955.
- UDP-glucose <=> UDP-alpha-D-galactose (R00291, EC 5.1.3.2). Catalysed by UDP-glucose 4-epimerase: S70_03475, S70_06165, S70_10920.
- D-Glucose 1-phosphate => ADP-glucose. ATP + D-Glucose 1-phosphate <=> Diphosphate + ADP-glucose (R00948, EC 2.7.7.27). Catalysed by glucose-1-phosphate adenylyltransferase: glgC (S70_04200).
- alpha-D-Glucose 6-phosphate <=> D-Fructose 6-phosphate (R13199, EC 5.3.1.9). Catalysed by glucose-6-phosphate isomerase: pgi (S70_08400).
- D-Fructose => D-Fructose 6-phosphate. ATP + D-Fructose <=> ADP + D-Fructose 6-phosphate (R00760, EC 2.7.1.4). Catalysed by fructokinase: S70_05310, S70_07010.

This pathway is Biosynthesis of nucleotide sugars - Providencia stuartii MRSN 2154.
KEGG pathway psi01250
Class: Pathway map

Modules complete in this genome:
- CMP-KDO biosynthesis, ribulose-5P => CMP-KDO (M00063)
- ADP-LDmanHep biosynthesis, sedoheptulose-7P => ADP-LDmanHep (M00064)
- UDP-Glc biosynthesis, Glc => UDP-Glc (M00549)
- Und-P-alpha-L-Ara4N biosynthesis, UDP-Glc => UDP-L-Ara4FN => Und-P-alpha-L-Ara4N (M00761)
- UDP-Gal biosynthesis, Gal => UDP-Gal (M00554)
- UDP-GlcNAc biosynthesis, prokaryotes, Fru-6P => UDP-GlcNAc (M00909)
- UDP-MurNAc biosynthesis, Fru-6P => UDP-MurNAc (M00995)
- GDP-L-Fuc biosynthesis, GDP-Man => GDP-L-Fuc (M01016)
- UDP-GlcA/GalA biosynthesis, UDP-Glc => UDP-GlcA => UDP-GalA (M00999)
- UDP-ManNAcA biosynthesis, UDP-GlcNAc => UDP-ManNAcA (M01014)
- dTDP-D-Fuc4NAc biosynthesis, Glc-1P => dTDP-D-Fuc4NAc (M01025)
- GDP-Man biosynthesis, Fru-6P => GDP-Man (M01000)
